Cardiolipin Biosynthesis CL(i-13:0/18:0/18:0/22:0) (SMP0320391)

Organism: Mus musculus
Category: Metabolite Pathway / Metabolic

Description
Cardiolipin (CL) is an important component of the inner mitochondrial membrane where it constitutes about 20% of the total lipid composition. It is essential for the optimal function of numerous enzymes that are involved in mitochondrial energy metabolism (Wikipedia). Cardiolipin biosynthesis occurs mainly in the mitochondria, but there also exists an alternative synthesis route for CDP-diacylglycerol that takes place in the endoplasmic reticulum. This second route may supplement this pathway. All membrane-localized enzymes are coloured dark green in the image. First, dihydroxyacetone phosphate (or glycerone phosphate) from glycolysis is used by the cytosolic enzyme glycerol-3-phosphate dehydrogenase [NAD(+)] to synthesize sn-glycerol 3-phosphate. Second, the mitochondrial outer membrane enzyme glycerol-3-phosphate acyltransferase esterifies an acyl-group to the sn-1 position of sn-glycerol 3-phosphate to form 1-acyl-sn-glycerol 3-phosphate (lysophosphatidic acid or LPA). Third, the enzyme 1-acyl-sn-glycerol-3-phosphate acyltransferase converts LPA into phosphatidic acid (PA or 1,2-diacyl-sn-glycerol 3-phosphate) by esterifying an acyl-group to the sn-2 position of the glycerol backbone. PA is then transferred to the inner mitochondrial membrane to continue cardiolipin synthesis. Fourth, magnesium-dependent phosphatidate cytidylyltransferase catalyzes the conversion of PA into CDP-diacylglycerol. Fifth, CDP-diacylglycerol--glycerol-3-phosphate 3-phosphatidyltransferase synthesizes phosphatidylglycerophosphate (PGP). Sixth, phosphatidylglycerophosphatase and protein-tyrosine phosphatase dephosphorylates PGP to form phosphatidylglycerol (PG). Last, cardiolipin synthase catalyzes the synthesis of cardiolipin by transferring a phosphatidyl group from a second CDP-diacylglycerol to PG. It requires a divalent metal cation cofactor.

References
PMID 3027100, PMID 3755721, PMID 3015943, PMID 1721057, PMID 16682971, PMID 16141072